# Cardiolipin Biosynthesis CL(14:0/14:0/16:1(11Z)/18:0) (PW008174)

Organism: Saccharomyces cerevisiae S288C
Source: YMDB

## Proteins
Probable 1-acyl-sn-glycerol-3-phosphate acyltransferase (SLC1, YDL052C, P33333); Glycerol-3-phosphate O-acyltransferase 1 (GPT1, YBL011W, P32784); Glycerol-3-phosphate O-acyltransferase 2 (GPT2, YKR067W, P36148); Lysophospholipid acyltransferase (ALE1, YOR175C, Q08548); CDP-diacylglycerol--glycerol-3-phosphate 3-phosphatidyltransferase (PGS1, YCL004W, P25578); Phosphatidate cytidylyltransferase (CDS1, YBR029C, P38221); Cardiolipin synthase (CRD1, YDL142C, Q07560); Lipase 5 (TGL5, YOR081C, Q12043); Lipase 4 (TGL4, YKR089C, P36165); Phosphatidylglycerophosphatase GEP4, mitochondrial (GEP4, YHR100C, P38812); Taz1p (N1NWI7); Cld1p (N1P9W4); Mitochondrial distribution and morphology protein 35 (MDM35, YKL053C-A, O60200); Mitochondrial distribution and morphology protein 10 (MDM10, YAL010C, P18409); Maintenance of mitochondrial morphology protein 1 (MMM1, YLL006W, P41800); Mitochondrial distribution and morphology protein 34 (MDM34, YGL219C, P53083); Phosphatidate cytidylyltransferase, mitochondrial (TAM41, YGR046W, P53230); Protein UPS1, mitochondrial (UPS1, YLR193C, Q05776); Lysophosphatidic acid:oleoyl-CoA acyltransferase 1 (LOA1, YPR139C, Q06508); Mitochondrial distribution and morphology protein 12 (MDM12, YOL009C, Q92328)

## Metabolites
Coenzyme A; Glycerol 3-phosphate; Pyrophosphate; LPA(16:0/0:0); Cytidine triphosphate; Palmityl-CoA; Dihydroxyacetone phosphate; Cytidine monophosphate; NADPH; NADP; hexadec-2-enoyl-CoA; palmitoyl-CoA; hydron; water; phosphate; PA(16:0/16:1(9Z)); CL(14:0/14:0/16:1(11Z)/18:0); 1-MLCL(0:0/16:0/16:0/16:0); 2-MLCL(16:0/16:0/16:0/0:0); CDP-DG(14:0/14:0); CDP-DG(16:1(11Z)/18:0); PA(14:0/14:0); PG(14:0/14:0); Glycerone phosphate; PGP(14:0/14:0)

## Reactions of these enzymes among the pathway's metabolites
1. PA(14:0/14:0) + hydron + Cytidine triphosphate => Pyrophosphate + CDP-DG(14:0/14:0); enzyme: Phosphatidate cytidylyltransferase (CDS1), Phosphatidate cytidylyltransferase, mitochondrial (TAM41)
2. CDP-DG(14:0/14:0) + Glycerol 3-phosphate => PGP(14:0/14:0) + hydron + Cytidine monophosphate; enzyme: CDP-diacylglycerol--glycerol-3-phosphate 3-phosphatidyltransferase (PGS1)
3. PGP(14:0/14:0) + water => phosphate + PG(14:0/14:0); enzyme: Phosphatidylglycerophosphatase GEP4, mitochondrial (GEP4)
4. PG(14:0/14:0) + CDP-DG(16:1(11Z)/18:0) => Cytidine monophosphate + Hydrogen Ion + CL(14:0/14:0/16:1(11Z)/18:0); enzyme: Cardiolipin synthase (CRD1)
5. CL(14:0/14:0/16:1(11Z)/18:0) => 1-MLCL(0:0/16:0/16:0/16:0); enzyme: Cld1p (N1P9W4)
6. 2-MLCL(16:0/16:0/16:0/0:0) => CL(14:0/14:0/16:1(11Z)/18:0); enzyme: Taz1p (N1NWI7)